Lactobacillus crispatus CTV-05 (Tjmoutinho/Lactobacillus): Glycolysis / Gluconeogenesis
Organism: Lactobacillus crispatus
17 reactions and 19 genes.
The model file names no subsystems; reactions are grouped by the subsystem or pathway that their identifiers have in BiGG, VMH, KEGG or MetaCyc, so a group may be only a fragment of its pathway.

reaction | equation | compartment | EC | gene rule | PMID
rxn00247_c: ATP:oxaloacetate carboxy-lyase (transphosphorylating;phosphoenolpyruvate-forming) | ATP + Oxaloacetate -> ADP + CO2 + Phosphoenolpyruvate | cytosol | 4.1.1.49 | 440496_._3_._peg_._2210 | -
rxn00519_c: ITP:oxaloacetate carboxy-lyase (adding ITP; phosphoenolpyruvate-forming) | Oxaloacetate + ITP <-> CO2 + Phosphoenolpyruvate + IDP | cytosol | 4.1.1.32 | 440496_._3_._peg_._610 | -
rxn00148_c: ATP:pyruvate 2-O-phosphotransferase | ATP + Pyruvate <-> ADP + Phosphoenolpyruvate + H+ | cytosol | 2.7.1.40 | 440496_._3_._peg_._631 or 440496_._3_._peg_._632 | -
rxn00459_c: 2-phospho-D-glycerate hydro-lyase (phosphoenolpyruvate-forming) | 2-Phospho-D-glycerate <-> H2O + Phosphoenolpyruvate | cytosol | 4.2.1.11 | 440496_._3_._peg_._512 | -
rxn03482_c: Salicin 6-phosphate glucohydrolase | H2O + Salicin-6P -> beta-D-Glucose 6-phosphate + Saligenin | cytosol | 3.2.1.86 | (440496_._3_._peg_._1047 or 440496_._3_._peg_._1663) or (440496_._3_._peg_._1047 or 440496_._3_._peg_._1663) | -
rxn02380_c: beta-D-Glucose 6-phosphate ketol-isomerase | beta-D-Glucose 6-phosphate <-> D-fructose-6-phosphate | cytosol | 5.3.1.9 | 440496_._3_._peg_._1013 | -
rxn01977_c: alpha-D-Glucose 6-phosphate ketol-isomerase | D-glucose-6-phosphate <-> beta-D-Glucose 6-phosphate | cytosol | 5.1.3.15, 5.3.1.9 | 440496_._3_._peg_._1013 | -
rxn00781_c: D-Glyceraldehyde-3-phosphate:NAD+ oxidoreductase(phosphorylating) | NAD + Phosphate + Glyceraldehyde3-phosphate <-> NADH + H+ + 1,3-Bisphospho-D-glycerate | cytosol | 1.2.1.12, 1.2.1.59 | 440496_._3_._peg_._1074 | -
rxn01100_c: ATP:3-phospho-D-glycerate 1-phosphotransferase | ATP + 3-Phosphoglycerate <-> ADP + 1,3-Bisphospho-D-glycerate | cytosol | 2.7.2.3 | 440496_._3_._peg_._1073 | -
rxn00305_c: GTP:oxaloacetate carboxy-lyase (adding GTP;phosphoenolpyruvate-forming) | Oxaloacetate + GTP -> CO2 + GDP + Phosphoenolpyruvate | cytosol | 4.1.1.32 | 440496_._3_._peg_._610 | -
rxn00499_c: (S)-Lactate:NAD+ oxidoreductase | NAD + L-Lactate <-> NADH + Pyruvate + H+ | cytosol | 1.1.1.27 | (440496_._3_._peg_._1828 or 440496_._3_._peg_._576) or (440496_._3_._peg_._1828 or 440496_._3_._peg_._576) | -
rxn00747_c: D-glyceraldehyde-3-phosphate aldose-ketose-isomerase | Glyceraldehyde3-phosphate <-> Glycerone-phosphate | cytosol | 5.3.1.1 | 440496_._3_._peg_._1072 | -
rxn03481_c: Arbutin 6-phosphate glucohydrolase | H2O + Arbutin-6P -> Quinol + beta-D-Glucose 6-phosphate | cytosol | 3.2.1.86 | (440496_._3_._peg_._1047 or 440496_._3_._peg_._1663) or (440496_._3_._peg_._1047 or 440496_._3_._peg_._1663) | -
rxn01106_c: 2-Phospho-D-glycerate 2,3-phosphomutase | 2-Phospho-D-glycerate <-> 3-Phosphoglycerate | cytosol | 5.4.2.1, 5.4.2.11, 5.4.2.12 | 440496_._3_._peg_._1341 or 440496_._3_._peg_._2368 | -
rxn00543_c: Ethanol:NAD+ oxidoreductase | NAD + Ethanol <-> NADH + H+ + Acetaldehyde | cytosol | 1.1.1.1, 1.1.1.71 | (440496_._3_._peg_._2224 or 440496_._3_._peg_._2225) or (440496_._3_._peg_._2224 or 440496_._3_._peg_._2225) | -
rxn00704_c: alpha-D-Glucose 1-phosphate 1,6-phosphomutase | Glucose-1-phosphate <-> D-glucose-6-phosphate | cytosol | 5.4.2.2, 5.4.2.5 | 440496_._3_._peg_._1889 | -
rxn01171_c: D-glucose 1-epimerase | D-Glucose <-> beta-D-Glucose | cytosol | 5.1.3.3 | 440496_._3_._peg_._1693 | -